Nucleotide interconversion in Ralstonia pickettii 12J
Subsystem of AGORA2 Ralstonia pickettii 12J, a genome-scale metabolic model of Ralstonia pickettii 12J, version 2.01. It holds 50 reactions and 32 genes.

1. 2,3-Cyclic UMP 3-nucleotidohydrolase, EC 3.1.4.16
   2,3-cyclic UMP(1-) + H2O => 3-UMP(2-) + H+  (cytosol)
   Genes: RPIC_RS17650
   MetaNetX MNXR34

2. 2,3-Cyclic CMP 3-nucleotidohydrolase, EC 3.1.4.16
   2,3-Cyclic CMP + H2O => 3-cmp + H+  (cytosol)
   Genes: RPIC_RS17650
   MetaNetX MNXR35

3. 2,3-Cyclic AMP 3-nucleotidohydrolase, EC 3.1.4.16
   2,3-Cyclic AMP + H2O => 3-AMP(2-) + H+  (cytosol)
   Genes: RPIC_RS17650
   MetaNetX MNXR36

4. 2,3-Cyclic GMP 3-nucleotidohydrolase, EC 3.1.4.16
   2,3-Cyclic GMP + H2O => 3-GMP + H+  (cytosol)
   Genes: RPIC_RS17650
   MetaNetX MNXR37

5. Adenylate Kinase, EC 2.7.4.3
   AMP + ATP <=> 2 ADP  (cytosol)
   Genes: RPIC_RS13840
   Rhea 12976; KEGG R00127; MetaNetX MNXR95450

6. adenylate kinase (Inorganic triphosphate), EC 2.7.4.3
   AMP + triphosphate(5-) <=> ADP + Diphosphate  (cytosol)
   Genes: RPIC_RS13840
   MetaNetX MNXR480

7. Adenylate Cyclase, EC 4.6.1.1
   ATP => 3,5-cyclic AMP(1-) + Diphosphate  (cytosol)
   Genes: (RPIC_RS06270 or RPIC_RS15445) or (RPIC_RS06270 or RPIC_RS15445)
   Rhea 15392; KEGG R00089; MetaNetX MNXR95444

8. ADPribose Diphosphatase, EC 3.6.1.13
   ADPribose + H2O => AMP + 2 H+ + alpha-D-Ribose 5-phosphate  (cytosol)
   Genes: RPIC_RS09475 or RPIC_RS10810
   MetaNetX MNXR95480

9. Adenylosuccinate Synthase, EC 6.3.4.4
   L-aspartate + GTP + IMP => N6-(1,2-Dicarboxyethyl)-AMP + GDP + 2 H+ + phosphate  (cytosol)
   Genes: RPIC_RS05315
   Rhea 15756; KEGG R01135; MetaNetX MNXR95495

10. AMP nucleosidase, EC 3.2.2.4
   AMP + H2O => Adenine + alpha-D-Ribose 5-phosphate  (cytosol)
   Genes: RPIC_RS19425
   MetaNetX MNXR68363

11. Ap4A hydrolase, EC 3.6.1.41
   P(1),P(4)-bis(5-adenosyl) tetraphosphate(4-) + H2O => 2 ADP + 2 H+  (cytosol)
   Genes: RPIC_RS03045
   MetaNetX MNXR734

12. 3, 5-Bisphosphate Nucleotidase, EC 3.1.3.7, 3.1.3.97
   H2O + adenosine 3,5-bismonophosphate(4-) => AMP + phosphate  (cytosol)
   Rhea 10043; KEGG R00188; MetaNetX MNXR96321

13. Cytidylate Kinase (CMP), EC 2.7.4.14, 2.7.4.25
   ATP + CMP <=> ADP + CDP  (cytosol)
   Genes: RPIC_RS03810
   Rhea 11603; KEGG R00512; MetaNetX MNXR97047

14. Nucleoside-Diphosphate Kinase (ATP:CDP), EC 2.7.4.6
   ATP + CDP <=> ADP + CTP  (cytosol)
   Genes: RPIC_RS05240
   Rhea 25240; KEGG R00570; MetaNetX MNXR101936

15. dCTP deaminase, EC 3.5.4.13
   CTP + H2O + H+ => Ammonium + UTP  (cytosol)
   Genes: RPIC_RS12700
   MetaNetX MNXR82167

16. CTP Synthase (NH3), EC 6.3.4.2
   ATP + Ammonium + UTP => ADP + CTP + 2 H+ + phosphate  (cytosol)
   Genes: RPIC_RS04785
   Rhea 16600; KEGG R00571; MetaNetX MNXR96944

17. ribonucleoside-triphosphate reductase (CTP), EC 1.17.4.2
   CTP + Reduced thioredoxin => dCTP + H2O + Oxidized thioredoxin  (cytosol)
   Genes: RPIC_RS10360 or RPIC_RS23000
   KEGG R02022; MetaNetX MNXR104076

18. dCTP deaminase, EC 3.5.4.13
   dCTP + H2O + H+ => dUTP + Ammonium  (cytosol)
   Genes: RPIC_RS12700
   Rhea 22683; KEGG R02325; MetaNetX MNXR97201

19. Nucleoside-Diphosphate Kinase (ATP:dUDP), EC 2.7.4.6
   ATP + dUDP <=> ADP + dUTP  (cytosol)
   Genes: RPIC_RS05240
   Rhea 28585; KEGG R02331; MetaNetX MNXR101938

20. Nucleoside-Diphosphate Kinase (ATP:dCDP), EC 2.7.4.6
   ATP + dCDP <=> ADP + dCTP  (cytosol)
   Genes: RPIC_RS05240
   Rhea 27681; KEGG R02326; MetaNetX MNXR101939

21. Nucleoside-Diphosphate Kinase (ATP:UDP), EC 2.7.4.6
   ATP + UDP <=> ADP + UTP  (cytosol)
   Genes: RPIC_RS05240
   Rhea 25101; KEGG R00156; MetaNetX MNXR101935

22. ribonucleoside-triphosphate reductase (UTP), EC 1.17.4.2
   Reduced thioredoxin + UTP => dUTP + H2O + Oxidized thioredoxin  (cytosol)
   Genes: RPIC_RS23000 or RPIC_RS10360
   KEGG R02023; MetaNetX MNXR104079

23. Ribonucleoside-Diphosphate Reductase (CDP), EC 1.17.4.1
   CDP + Reduced thioredoxin => dCDP + H2O + Oxidized thioredoxin  (cytosol)
   Genes: RPIC_RS15005 or RPIC_RS15010
   KEGG R02024; MetaNetX MNXR104064

24. Cytidylate Kinase (dCMP), EC 2.7.4.13, 2.7.4.14, 2.7.4.25
   ATP + dCMP <=> ADP + dCDP  (cytosol)
   Genes: RPIC_RS03810
   Rhea 25097; KEGG R01665; MetaNetX MNXR97053

25. Deoxyadenosine Deaminase, EC 3.5.4.4
   2-deoxyadenosine + H2O + H+ => Deoxyinosine + Ammonium  (cytosol)
   Genes: RPIC_RS11065
   Rhea 28193; KEGG R02556; MetaNetX MNXR97076

26. Deoxyadenosine Kinase, EC 2.7.1.145, 2.7.1.74, 2.7.1.76
   ATP + 2-deoxyadenosine => ADP + dAMP(2-) + H+  (cytosol)
   Genes: RPIC_RS14110 and RPIC_RS14110
   Rhea 23455; KEGG R02089; MetaNetX MNXR97079

27. ATP:AMP Phosphotransferase Ec:2.7.4.11
   ATP + dAMP(2-) <=> ADP + dADP  (cytosol)
   Genes: RPIC_RS13840
   MetaNetX MNXR68634

28. guanylate kinase (GMPdATP), EC 2.7.4.8
   dATP + GMP <=> dADP + GDP  (cytosol)
   Genes: RPIC_RS11215
   MetaNetX MNXR69139

29. Nucleoside-Diphosphate Kinase (ATP:dADP), EC 2.7.4.6
   ATP + dADP <=> ADP + dATP  (cytosol)
   Genes: RPIC_RS05240
   Rhea 27677; KEGG R01137; MetaNetX MNXR101940

30. hypoxanthine dehydrogenase, EC 1.17.1.4
   H2O + Hypoxanthine + NAD+ => H+ + NADH + Xanthine  (cytosol)
   Genes: RPIC_RS16720 or RPIC_RS11055 or RPIC_RS11050 or RPIC_RS11050
   Rhea 24673; KEGG R01768; MetaNetX MNXR100747

31. IMP Dehydrogenase, EC 1.1.1.205
   H2O + IMP + NAD+ => H+ + NADH + Xanthosine 5-phosphate  (cytosol)
   Genes: RPIC_RS06490 or RPIC_RS21845 or RPIC_RS09790
   Rhea 11711; KEGG R01130; MetaNetX MNXR100830

32. GMP Synthase, EC 6.3.5.2
   ATP + L-glutamine + H2O + Xanthosine 5-phosphate => AMP + L-glutamate + GMP + 2 H+ + Diphosphate  (cytosol)
   Genes: RPIC_RS06500
   Rhea 11683; KEGG R01231; MetaNetX MNXR100384

33. Guanylate Kinase (GMP:ATP), EC 2.7.4.8
   ATP + GMP <=> ADP + GDP  (cytosol)
   Genes: RPIC_RS11215
   Rhea 20783; KEGG R00332; MetaNetX MNXR100144

34. Nucleoside-Diphosphate Kinase (ATP:GDP), EC 2.7.4.6
   ATP + GDP <=> ADP + GTP  (cytosol)
   Genes: RPIC_RS05240
   Rhea 27689; KEGG R00330; MetaNetX MNXR96119

35. guanosine-3,5-bis(diphosphate) 3-diphosphatase, EC 3.1.7.2
   H2O + Guanosine 3,5-bis(diphosphate) => GDP + Diphosphate  (cytosol)
   Genes: RPIC_RS11205
   MetaNetX MNXR69771

36. Ribonucleoside-Diphosphate Reductase (ADP), EC 1.17.4.1
   ADP + Reduced thioredoxin => dADP + H2O + Oxidized thioredoxin  (cytosol)
   Genes: RPIC_RS15005 or RPIC_RS15010
   KEGG R02017; MetaNetX MNXR104060

37. Ribonucleoside-Diphosphate Reductase (GDP), EC 1.17.4.1
   GDP + Reduced thioredoxin => dGDP + H2O + Oxidized thioredoxin  (cytosol)
   Genes: RPIC_RS15005 or RPIC_RS15010
   KEGG R02019; MetaNetX MNXR104062

38. Deoxyguanylate Kinase (dGMP:ATP), EC 2.7.4.12, 2.7.4.13, 2.7.4.8
   ATP + dGMP <=> ADP + dGDP  (cytosol)
   Genes: RPIC_RS11215
   Rhea 12700; KEGG R02090; MetaNetX MNXR97320

39. Nucleoside-Diphosphate Kinase (ATP:dGDP), EC 2.7.4.6
   ATP + dGDP <=> ADP + dGTP  (cytosol)
   Genes: RPIC_RS05240
   Rhea 27693; KEGG R01857; MetaNetX MNXR96118

40. Ribonucleoside-Diphosphate Reductase (UDP), EC 1.17.4.1
   Reduced thioredoxin + UDP => dUDP + H2O + Oxidized thioredoxin  (cytosol)
   Genes: RPIC_RS15005 or RPIC_RS15010
   KEGG R02018; MetaNetX MNXR104066

41. ribonucleoside-triphosphate reductase (ATP), EC 1.17.4.2
   ATP + Reduced thioredoxin => dATP + H2O + Oxidized thioredoxin  (cytosol)
   Genes: RPIC_RS10360 or RPIC_RS23000
   KEGG R02014; MetaNetX MNXR104070

42. ribonucleoside-triphosphate reductase (GTP), EC 1.17.4.2
   GTP + Reduced thioredoxin => dGTP + H2O + Oxidized thioredoxin  (cytosol)
   Genes: RPIC_RS23000 or RPIC_RS10360
   KEGG R02020; MetaNetX MNXR104073

43. Sulfate Adenylyltransferase, EC 2.7.7.4
   ATP + H+ + sulfate => 5-adenylyl sulfate(2-) + Diphosphate  (cytosol)
   Genes: RPIC_RS13230 or RPIC_RS13225
   KEGG R00529; MetaNetX MNXR104240

44. Thymidylate Synthase, EC 2.1.1.45
   dUMP + 5,10-Methylenetetrahydrofolate => 7,8-Dihydrofolate + dTMP  (cytosol)
   Genes: RPIC_RS04010
   KEGG R02101; MetaNetX MNXR104889

45. DTMP Kinase, EC 2.7.4.12, 2.7.4.13, 2.7.4.9
   ATP + dTMP => ADP + dTDP  (cytosol)
   Genes: RPIC_RS07055
   Rhea 13520; KEGG R02094; MetaNetX MNXR97804

46. Nucleoside-Diphosphate Kinase (ATP:dTDP), EC 2.7.4.6
   ATP + dTDP <=> ADP + dTTP  (cytosol)
   Genes: RPIC_RS05240
   Rhea 27685; KEGG R02093; MetaNetX MNXR101937

47. UMP Kinase, EC 2.7.4.14, 2.7.4.22, 2.7.4.4
   ATP + UMP <=> ADP + UDP  (cytosol)
   KEGG R00158; MetaNetX MNXR105118

48. ATP:Deoxyguanosine 5-Phosphotransferase, EC 2.7.1.113
   ATP + Deoxyguanosine => ADP + dGMP + H+  (cytosol)
   Genes: RPIC_RS14110 and RPIC_RS14110
   MetaNetX MNXR1527

49. ITPcytidine 5-phosphotransferase, EC 2.7.4.14
   Cytidine + ITP(3-) => CMP + H+ + IDP(3-)  (cytosol)
   Genes: RPIC_RS03810
   MetaNetX MNXR73711

50. Nucleoside-Diphosphate Kinase (ATP:IDP), EC 2.7.4.6
   ATP + IDP(3-) <=> ADP + ITP(3-)  (cytosol)
   Genes: RPIC_RS05240
   Rhea 30350; KEGG R00722; MetaNetX MNXR101941